A KEGG organism pathway
Organism: Bifidobacterium breve NCFB 2258 (Prokaryotes > Bacteria > Actinomycetota > Bifidobacterium)
Derived from the reference map by orthology, which does not show that the pathway is active here.

Genes:
  B2258_0693: Transcription-repair coupling factor [K03723; EC 5.6.2.4]
  B2258_0954: Excinuclease ABC subunit A [K03701]
  B2258_0583: Excinuclease ABC subunit A [K03701]
  B2258_0725: Excinuclease ABC subunit B, involved in nucleotide excision repair [K03702]
  B2258_0955: Excinuclease ABC subunit C [K03703]
  B2258_0458: ATP-dependent DNA helicase, UvrD/REP family [K03657; EC 5.6.2.4]
  B2258_0850: ATP-dependent DNA helicase pcrA [K03657; EC 5.6.2.4]
  B2258_0619: DNA-helicase-II-like protein [K03657; EC 5.6.2.4]
  B2258_0636: NAD-dependent DNA ligase [K01972; EC 6.5.1.2]

The pathway described above: Nucleotide excision repair - Bifidobacterium breve NCFB 2258
KEGG pathway bbrn03420
Class: Genetic Information Processing > Replication and repair

Nucleotide excision repair (NER) is a mechanism to recognize and repair bulky DNA damage caused by compounds, environmental carcinogens, and exposure to UV-light. In humans hereditary defects in the NER pathway are linked to at least three diseases: xeroderma pigmentosum (XP), Cockayne syndrome (CS), and trichothiodystrophy (TTD). The repair of damaged DNA involves at least 30 polypeptides within two different sub-pathways of NER known as transcription-coupled repair (TCR-NER) and global genome repair (GGR-NER). TCR refers to the expedited repair of lesions located in the actively transcribed strand of genes by RNA polymerase II (RNAP II). In GGR-NER the first step of damage recognition involves XPC-hHR23B complex together with XPE complex (in prokaryotes, uvrAB complex). The following steps of GGR-NER and TCR-NER are similar.
